Tetracycline biosynthesis in Arthrospira platensis (strain NIES-39 / IAM M-135)
Subsystem of Path2Models BMID000000142389, a genome-scale metabolic model of Arthrospira platensis (strain NIES-39 / IAM M-135). It holds 1 reaction and 4 genes.
The model assigns no subsystems; reactions are grouped by the KEGG pathway of their KEGG reaction, so a group may be only a fragment of its pathway. Arrows are two-way because the pipeline did not curate directions.

- H(+) + malonyl-CoA(5-) + ADP + phosphate <=> acetyl-CoA(4-) + ATP + bicarbonate in the intracellular. Acetyl-CoA:carbon-dioxide ligase (ADP-forming) (EC 6.4.1.2), encoded by NIES39_J05880 or NIES39_M02550 or NIES39_O03320 or NIES39_O04490.

Genes: NIES39_J05880, NIES39_M02550, NIES39_O03320, NIES39_O04490